Pathway: Homologous recombination - Novosphingobium sp. Gsoil 351
KEGG pathway nog03440
Organism: Novosphingobium sp. Gsoil 351 (Prokaryotes > Bacteria > Alphaproteobacteria > Novosphingobium)
The steps and any description are KEGG's general ones. This genome's genes are matched to them by orthology.
Class: Genetic Information Processing > Replication and repair

Homologous recombination (HR) is essential for the accurate repair of DNA double-strand breaks (DSBs), potentially lethal lesions. HR takes place in the late S-G2 phase of the cell cycle and involves the generation of a single-stranded region of DNA, followed by strand invasion, formation of a Holliday junction, DNA synthesis using the intact strand as a template, branch migration and resolution. It is investigated that RecA/Rad51 family proteins play a central role. The breast cancer susceptibility protein Brca2 and the RecQ helicase BLM (Bloom syndrome mutated) are tumor suppressors that maintain genome integrity, at least in part, through HR.

## Genes
  recJ (GKE62_01245): single-stranded-DNA-specific exonuclease RecJ [K07462; EC 3.1.-.-]
  ssb (GKE62_18000): single-stranded DNA-binding protein [K03111]
  ssb (GKE62_05435): single-stranded DNA-binding protein [K03111]
  ssb (GKE62_11960): single-stranded DNA-binding protein [K03111]
  recF (GKE62_13710): DNA replication/repair protein RecF [K03629]
  GKE62_16575: DNA recombination protein RecO [K03584]
  recA (GKE62_02875): recombinase RecA [K03553]
  polA (GKE62_08950): DNA polymerase I [K02335; EC 2.7.7.7]
  ruvA (GKE62_11880): Holliday junction branch migration protein RuvA [K03550]
  ruvB (GKE62_11895): Holliday junction branch migration DNA helicase RuvB [K03551; EC 5.6.2.4]
  ruvC (GKE62_11875): crossover junction endodeoxyribonuclease RuvC [K01159; EC 3.1.21.10]
  recG (GKE62_01610): ATP-dependent DNA helicase RecG [K03655; EC 5.6.2.4]
  dnaE (GKE62_03740): DNA polymerase III subunit alpha [K02337; EC 2.7.7.7]
  GKE62_17495: DNA polymerase III subunit beta [K02338; EC 2.7.7.7]
  GKE62_17130: DNA polymerase III subunit gamma/tau [K02343; EC 2.7.7.7]
  GKE62_11450: DNA polymerase III subunit delta [K02340; EC 2.7.7.7]
  dnaQ (GKE62_10295): DNA polymerase III subunit epsilon [K02342; EC 2.7.7.7]
  GKE62_03180: DNA polymerase III subunit chi [K02339; EC 2.7.7.7]
  GKE62_01940: primosomal protein N' [K04066; EC 5.6.2.4]
